Listeria monocytogenes EGD-e SEED model (ModelSEED/ProjectNotebooks): Propanediol utilization
Organism: Listeria monocytogenes EGD
5 reactions and 7 genes.

- Glycerol -> H2O + Lactaldehyde in the cytosol. Glycerol hydro-lyase (EC 4.2.1.30), encoded by peg.1145 and peg.1146 and peg.1147.
- NADP + 1,2-Propanediol <-> NADPH + H+ + Lactaldehyde in the cytosol. Propane-1,2-diol:NAD+ 1-oxidoreductase (EC 1.1.1.21), encoded by peg.1158.
- ATP + H+ + Propionate <-> ADP + Propionyl phosphate in the cytosol. ATP:acetate phosphotransferase (EC 2.7.2.1), encoded by peg.1160 or peg.1573.
- Phosphate + H+ + Propionyl-CoA <-> CoA + Propionyl phosphate in the cytosol. acetyl-CoA:phosphate acetyltransferase (EC 2.3.1.8), encoded by peg.2094.
- 1,2-Propanediol -> H2O + Propanal in the cytosol. Propane-1,2-diol hydro-lyase (EC 4.2.1.28), encoded by peg.1145 and peg.1146 and peg.1147.

Genes: peg.1145, peg.1146, peg.1147, peg.1160, peg.1573, peg.2094, peg.1158